Pentose and glucuronate interconversions in Ruminococcaceae nov ERR1203965
Subsystem of AGORA2 Ruminococcaceae nov ERR1203965, a genome-scale metabolic model of Ruminococcaceae nov ERR1203965, version 2.01. It holds 3 reactions and 9 genes.

reaction | equation | compartment | EC | gene rule | PMID
Mannonate oxidoreductase | D-Mannonate + NAD+ <=> D-Fructuronate + H+ + NADH | cytosol | 1.1.1.57 | ERR1203965.contigs.RAST.CDS.47 or ERR1203965.contigs.RAST.CDS.574 or ERR1203965.contigs.RAST.CDS.2213 or ERR1203965.contigs.RAST.CDS.49 or ERR1203965.contigs.RAST.CDS.46 | -
D-mannonate hydrolyase | D-Mannonate => 2-Dehydro-3-deoxy-D-gluconate + H2O | cytosol | 4.2.1.8 | ERR1203965.contigs.RAST.CDS.575 or ERR1203965.contigs.RAST.CDS.50 | -
2-dehydro-3-deoxygluconokinase | 2-Dehydro-3-deoxy-D-gluconate + ATP => 2-Dehydro-3-deoxy-D-gluconate 6-phosphate + ADP + H+ | cytosol | 2.7.1.178, 2.7.1.45 | ERR1203965.contigs.RAST.CDS.2617 or ERR1203965.contigs.RAST.CDS.2880 | -

Genes: ERR1203965.contigs.RAST.CDS.2617, ERR1203965.contigs.RAST.CDS.2880, ERR1203965.contigs.RAST.CDS.47, ERR1203965.contigs.RAST.CDS.574, ERR1203965.contigs.RAST.CDS.2213, ERR1203965.contigs.RAST.CDS.49, ERR1203965.contigs.RAST.CDS.46, ERR1203965.contigs.RAST.CDS.575, ERR1203965.contigs.RAST.CDS.50